One subsystem of Lactobacillus paracasei strain DPC4206 (Tjmoutinho/Lactobacillus), a genome-scale metabolic model of Lacticaseibacillus paracasei: 13 reactions and 5 genes.
The model file names no subsystems; reactions are grouped by the subsystem or pathway that their identifiers have in BiGG, VMH, KEGG or MetaCyc, so a group may be only a fragment of its pathway.

- Dihydrolipoamide + Isobutyryl-CoA <-> CoA + S-(2-Methylpropionyl)-dihydrolipoamide in the cytosol. 2-methylpropanoyl-CoA:enzyme N6-(dihydrolipoyl)lysine S-(2-methylpropanoyl)transferase (EC 2.3.1.168), encoded by 1597__SBML_DOTqSBML_DOT__peg_._1806.
- Lipoamide + 2-Methyl-1-hydroxypropyl-TPP <-> TPP + S-(2-Methylpropionyl)-dihydrolipoamide in the cytosol. rxn07431 (EC 1.2.4.4), encoded by 1597__SBML_DOTqSBML_DOT__peg_._1807 and 1597__SBML_DOTqSBML_DOT__peg_._1808.
- TPP + H+ + 3MOP -> CO2 + 2-Methyl-1-hydroxybutyl-TPP in the cytosol. rxn07434 (EC 1.2.4.4), encoded by 1597__SBML_DOTqSBML_DOT__peg_._1807 and 1597__SBML_DOTqSBML_DOT__peg_._1808.
- Lipoamide + 2-Methyl-1-hydroxybutyl-TPP <-> TPP + S-(2-Methylbutanoyl)-dihydrolipoamide-E in the cytosol. rxn07435 (EC 1.2.4.4), encoded by 1597__SBML_DOTqSBML_DOT__peg_._1807 and 1597__SBML_DOTqSBML_DOT__peg_._1808.
- Lipoamide + 3-Methyl-1-hydroxybutyl-TPP <-> TPP + S-(3-Methylbutanoyl)-dihydrolipoamide-E in the cytosol. rxn07433 (EC 1.2.4.4), encoded by 1597__SBML_DOTqSBML_DOT__peg_._1807 and 1597__SBML_DOTqSBML_DOT__peg_._1808.
- TPP + H+ + 3-Methyl-2-oxobutanoate -> CO2 + 2-Methyl-1-hydroxypropyl-TPP in the cytosol. rxn07430 (EC 1.2.4.4), encoded by 1597__SBML_DOTqSBML_DOT__peg_._1807 and 1597__SBML_DOTqSBML_DOT__peg_._1808.
- TPP + H+ + 4MOP -> CO2 + 3-Methyl-1-hydroxybutyl-TPP in the cytosol. rxn07432 (EC 1.2.4.4), encoded by 1597__SBML_DOTqSBML_DOT__peg_._1807 and 1597__SBML_DOTqSBML_DOT__peg_._1808.
- Dihydrolipoamide + Isovaleryl-CoA <-> CoA + S-(3-Methylbutanoyl)-dihydrolipoamide-E in the cytosol. 3-methylbutanoyl-CoA:enzyme N6-(dihydrolipoyl)lysine S-(3-methylbutanoyl)transferase (EC 2.3.1.168), encoded by 1597__SBML_DOTqSBML_DOT__peg_._1806.
- Dihydrolipoamide + 2-Methylbutyryl-CoA <-> CoA + S-(2-Methylbutanoyl)-dihydrolipoamide-E in the cytosol. (S)-2-methylbutanoyl-CoA:enzyme N6-(dihydrolipoyl)lysine S-(2-methylbutanoyl)transferase (EC 2.3.1.168), encoded by 1597__SBML_DOTqSBML_DOT__peg_._1806.
- 2-Oxoglutarate + L-Isoleucine <-> L-Glutamate + 3MOP in the cytosol. L-Isoleucine:2-oxoglutarate aminotransferase (EC 2.6.1.42), encoded by 1597__SBML_DOTqSBML_DOT__peg_._2457.
- 2-Oxoglutarate + L-Valine <-> L-Glutamate + 3-Methyl-2-oxobutanoate in the cytosol. L-Valine:2-oxoglutarate aminotransferase (EC 2.6.1.42, 2.6.1.6), encoded by 1597__SBML_DOTqSBML_DOT__peg_._2457.
- 2-Oxoglutarate + L-Leucine <-> L-Glutamate + 4MOP in the cytosol. L-Leucine:2-oxoglutarate aminotransferase (EC 2.6.1.42, 2.6.1.6, 2.6.1.67), encoded by 1597__SBML_DOTqSBML_DOT__peg_._2457.
- Acetyl-CoA + Propionyl-CoA <-> CoA + 2-Methylacetoacetyl-CoA in the cytosol. acetyl-CoA:propanoyl-CoA 2-C-acetyltransferase (EC 2.3.1.16, 2.3.1.9), encoded by 1597__SBML_DOTqSBML_DOT__peg_._2205.

Genes: 1597__SBML_DOTqSBML_DOT__peg_._1807, 1597__SBML_DOTqSBML_DOT__peg_._1808, 1597__SBML_DOTqSBML_DOT__peg_._1806, 1597__SBML_DOTqSBML_DOT__peg_._2457, 1597__SBML_DOTqSBML_DOT__peg_._2205

Subsystem: Valine, leucine and isoleucine degradation